Dioxin degradation in Streptococcus pneumoniae serotype A19 (strain TCH8431)
Subsystem of Path2Models BMID000000140896, a genome-scale metabolic model of Streptococcus pneumoniae serotype A19 (strain TCH8431). It holds 2 reactions and 3 genes.
The model assigns no subsystems; reactions are grouped by the KEGG pathway of their KEGG reaction, so a group may be only a fragment of its pathway. Arrows are two-way because the pipeline did not curate directions.

1. acetaldehyde:NAD+ oxidoreductase (CoA-acetylating) (MNXR353_i), EC 1.2.1.10
   H(+) + NADH(2-) + acetyl-CoA(4-) <-> CoA + acetaldehyde + NAD(+)  (intracellular)
   Genes: HMPREF0837_10020 or MetaCyc_GH2H_21_MONOMER

2. R03966 (MNXR59574_i), EC 5.3.2.-, 5.3.2.6
   (3E)-2-oxohex-3-enedioate <-> (3E)-2-oxohex-3-enedioate  (intracellular)
   Genes: HMPREF0837_11460

Genes: HMPREF0837_11460, HMPREF0837_10020, MetaCyc_GH2H_21_MONOMER